One subsystem of Geobacillus thermoglucosidasius genome-scale model (biosustain/p-thermo), a genome-scale metabolic model of an organism or community that the file does not name: 16 reactions and 15 genes.

- Oxoglutaric acid + 2-Aminosuccinic acid ⇌ Glutamate + keto-Oxaloacetate in the cytosol. R00355 (EC 2.6.1.1), encoded by Gthg02360.
- keto-Oxaloacetate + tRNA(Glu) → Carbon dioxide + ADP + Phosphoenolpyruvic acid in the cytosol. R00341 (EC 4.1.1.49), encoded by Gthg03098.
- Malic acid + Nadide ⇌ Reduced nicotinamide adenine dinucleotide + keto-Oxaloacetate + H+ in the cytosol. R00342 (EC 1.1.1.37, 1.1.1.299), encoded by Gthg02992.
- Carbon dioxide + Reduced nicotinamide adenine dinucleotide + Pyruvic acid + H+ ⇌ Malic acid + Nadide in the cytosol. R00214 (EC 1.1.1.38, 1.1.1.39), encoded by Gthg02050 or Gthg01095.
- Nadide + Glyceraldehyde 3-phosphate + Orthophosphoric acid ⇌ D-Glycerate 1,3-diphosphate + Reduced nicotinamide adenine dinucleotide + H+ in the cytosol. R01061 (EC 1.2.1.12, 1.2.1.59), encoded by Gthg02985 or Gthg03410.
- NADP+ + Glyceraldehyde 3-phosphate + Orthophosphoric acid ⇌ D-Glycerate 1,3-diphosphate + Reduced nicotinamide adenine dinucleotide phosphate + H+ in the cytosol. R01063 (EC 1.2.1.13, 1.2.1.59), encoded by Gthg02985.
- D-Glycerate 1,3-diphosphate + ADP ⇌ tRNA(Glu) + 3-Phosphoglycerate in the cytosol. R01512 (EC 2.7.2.3), encoded by Gthg03409.
- H2O + D-Fructose 1,6-bisphosphate ⇌ Orthophosphoric acid + Neuberg ester in the cytosol. R00762 (EC 3.1.3.11), encoded by Gthg04101.
- Neuberg ester + Glyceraldehyde 3-phosphate ⇌ D-Xylulose 5-phosphate + D-Erythrose 4-phosphate in the cytosol. R01067 (EC 2.2.1.1), encoded by Gthg00906.
- D-Ribulose 5-phosphate ⇌ D-Xylulose 5-phosphate in the cytosol. R01529 (EC 5.1.3.1), encoded by Gthg00701.
- Sedoheptulose 7-phosphate + Glyceraldehyde 3-phosphate ⇌ D-Ribose 5-phosphate + D-Xylulose 5-phosphate in the cytosol. R01641 (EC 2.2.1.1), encoded by Gthg00906.
- D-Ribose 5-phosphate ⇌ D-Ribulose 5-phosphate in the cytosol. R01056 (EC 5.3.1.6), encoded by Gthg04118.
- D-altro-Heptulose 1,7-biphosphate ⇌ 3-Hydroxy-2-oxopropyl phosphate + D-Erythrose 4-phosphate in the cytosol. R01829 (EC 4.1.2.13), encoded by Gthg00000.
- 3-Hydroxy-2-oxopropyl phosphate ⇌ Glyceraldehyde 3-phosphate in the cytosol. R01015 (EC 5.3.1.1), encoded by Gthg03408.
- D-Fructose 1,6-bisphosphate ⇌ Glyceraldehyde 3-phosphate + 3-Hydroxy-2-oxopropyl phosphate in the cytosol. R01068 (EC 4.1.2.13), encoded by Gthg04098.
- H2O + D-altro-Heptulose 1,7-biphosphate ⇌ Sedoheptulose 7-phosphate + Orthophosphoric acid in the cytosol. R01845 (EC 3.1.3.11, 3.1.3.37), encoded by Gthg04101.

Genes: Gthg02050, Gthg01095, Gthg03098, Gthg02992, Gthg02360, Gthg04101, Gthg03408, Gthg04118, Gthg02985, Gthg03410, Gthg00906, Gthg04098, Gthg03409, Gthg00701, Gthg00000

Subsystem: Carbon fixation in photosynthetic organisms